A KEGG organism pathway
Organism: Burkholderia savannae (Prokaryotes > Bacteria > Betaproteobacteria > Burkholderia) (part 3 of 3)
Derived from the reference map by orthology, which does not show that the pathway is active here.

[Further reactions]
* alpha-D-Glucose <=> alpha-D-Glucose 6-phosphate. ATP + alpha-D-Glucose <=> ADP + alpha-D-Glucose 6-phosphate (R01786, EC 2.7.1.2). Catalysed by glucokinase: WS86_05215.
* D-Glucose 1-phosphate <=> alpha-D-Glucose 6-phosphate (R00959, EC 5.4.2.2). Catalysed by phosphomannomutase / phosphoglucomutase: WS86_04935.
* Butanal <=> Butanoyl-CoA. Butanal + CoA + NAD+ <=> Butanoyl-CoA + NADH + H+ (R01172, EC 1.2.1.10). Catalysed by acetaldehyde dehydrogenase: WS86_28140.
* Butanoyl-CoA <=> Crotonoyl-CoA. Butanoyl-CoA + NAD+ <=> Crotonoyl-CoA + NADH + H+ (R01171, EC 1.3.1.44). Catalysed by enoyl-[acyl-carrier protein] reductase / trans-2-enoyl-CoA reductase (NAD+): WS86_11075.
* myo-Inositol <=> 2,4,6/3,5-Pentahydroxycyclohexanone. myo-Inositol + NAD+ <=> 2,4,6/3,5-Pentahydroxycyclohexanone + NADH + H+ (R01183, EC 1.1.1.18). Catalysed by myo-inositol 2-dehydrogenase / D-chiro-inositol 1-dehydrogenase: WS86_10910, WS86_10915.
* 2,4,6/3,5-Pentahydroxycyclohexanone <=> 3D-3,5/4-Trihydroxycyclohexane-1,2-dione. 2,4,6/3,5-Pentahydroxycyclohexanone <=> 3D-3,5/4-Trihydroxycyclohexane-1,2-dione + H2O (R02782, EC 4.2.1.44). Catalysed by inosose dehydratase: WS86_10950.
* 3D-3,5/4-Trihydroxycyclohexane-1,2-dione <=> 5-Deoxy-D-glucuronate. 3D-3,5/4-Trihydroxycyclohexane-1,2-dione + H2O <=> 5-Deoxy-D-glucuronate (R08603, EC 3.7.1.22). Catalysed by 3D-(3,5/4)-trihydroxycyclohexane-1,2-dione acylhydrolase (decyclizing): WS86_10945.
* 5-Deoxy-D-glucuronate <=> 2-Deoxy-5-keto-D-gluconic acid (R08503, EC 5.3.1.30). Catalysed by 5-deoxy-glucuronate isomerase: WS86_10955.
* 2-Deoxy-5-keto-D-gluconic acid <=> 2-Deoxy-5-keto-D-gluconic acid 6-phosphate. 2-Deoxy-5-keto-D-gluconic acid + ATP <=> 2-Deoxy-5-keto-D-gluconic acid 6-phosphate + ADP (R05661, EC 2.7.1.92). Catalysed by 5-dehydro-2-deoxygluconokinase: WS86_10940.
* Benzoyl phosphate <=> Benzoate. Benzoyl phosphate + H2O <=> Benzoate + Orthophosphate (R01421, EC 3.6.1.7). Catalysed by acylphosphatase: WS86_19540.
* Cholesterol <=> Cholest-4-en-3-one. Cholesterol + Oxygen <=> Cholest-4-en-3-one + Hydrogen peroxide (R01459, EC 1.1.3.6). Catalysed by cholesterol oxidase: WS86_19025.
* Pyridoxamine <=> Pyridoxal. Pyridoxamine + H2O + Oxygen <=> Pyridoxal + Ammonia + Hydrogen peroxide (R01710, EC 1.4.3.5). Catalysed by pyridoxamine 5'-phosphate oxidase: WS86_14700.
* Pyridoxine <=> Pyridoxal. Pyridoxine + Oxygen <=> Pyridoxal + Hydrogen peroxide (R01711, EC 1.4.3.5). Catalysed by pyridoxamine 5'-phosphate oxidase: WS86_14700.
* L-Homoserine <=> O-Phospho-L-homoserine. ATP + L-Homoserine <=> ADP + O-Phospho-L-homoserine (R01771, EC 2.7.1.39). Catalysed by homoserine kinase type II: WS86_27995.
* O-Phospho-L-homoserine <=> L-Threonine. O-Phospho-L-homoserine + H2O <=> L-Threonine + Orthophosphate (R01466, EC 4.2.3.1). Catalysed by threonine synthase: WS86_08570.
* L-Threonine <=> Glycine. L-Threonine <=> Glycine + Acetaldehyde (R00751, EC 4.1.2.48). Catalysed by threonine aldolase: WS86_09105, WS86_19975.
* L-Homoserine <=> L-Aspartate 4-semialdehyde. L-Homoserine + NAD+ <=> L-Aspartate 4-semialdehyde + NADH + H+ (R01773, EC 1.1.1.3). Catalysed by homoserine dehydrogenase: WS86_08565.
* L-Homoserine <=> L-Aspartate 4-semialdehyde. L-Homoserine + NADP+ <=> L-Aspartate 4-semialdehyde + NADPH + H+ (R01775, EC 1.1.1.3). Catalysed by homoserine dehydrogenase: WS86_08565.
* L-Homoserine <=> O-Succinyl-L-homoserine. Succinyl-CoA + L-Homoserine <=> CoA + O-Succinyl-L-homoserine (R01777, EC 2.3.1.46). Catalysed by homoserine O-acetyltransferase/O-succinyltransferase: metX (WS86_18270).
* D-Mannonate <=> D-Fructuronate. D-Mannonate + NAD+ <=> D-Fructuronate + NADH + H+ (R02454, EC 1.1.1.57). Catalysed by fructuronate reductase: WS86_26520.
* (4R,7R)-4-Isopropenyl-7-methyl-2-oxo-oxepanone <=> (3R)-6-Hydroxy-3-isopropenyl-heptanoate. (4R,7R)-4-Isopropenyl-7-methyl-2-oxo-oxepanone + H2O <=> (3R)-6-Hydroxy-3-isopropenyl-heptanoate (R06390, EC 3.1.1.83). Catalysed by epsilon-lactone hydrolase: WS86_15880, WS86_24625.
* epsilon-Caprolactone <=> 6-Hydroxyhexanoic acid. epsilon-Caprolactone + H2O <=> 6-Hydroxyhexanoic acid (R03751, EC 3.1.1.17, 3.1.1.83). Catalysed by gluconolactonase: WS86_30740; epsilon-lactone hydrolase: WS86_15880, WS86_24625.
* N-Succinyl-LL-2,6-diaminoheptanedioate <=> LL-2,6-Diaminoheptanedioate. N-Succinyl-LL-2,6-diaminoheptanedioate + H2O <=> Succinate + LL-2,6-Diaminoheptanedioate (R02734, EC 3.5.1.18). Catalysed by succinyl-diaminopimelate desuccinylase: WS86_07640.
* LL-2,6-Diaminoheptanedioate <=> meso-2,6-Diaminoheptanedioate (R02735, EC 5.1.1.7). Catalysed by diaminopimelate epimerase: WS86_18200.
* meso-2,6-Diaminoheptanedioate <=> L-Lysine. meso-2,6-Diaminoheptanedioate <=> L-Lysine + CO2 (R00451, EC 4.1.1.20). Catalysed by diaminopimelate decarboxylase: WS86_02275, WS86_16435, WS86_20310.
* 2-Carboxy-2,5-dihydro-5-oxofuran-2-acetate <=> 3-Carboxy-cis,cis-muconate (R03307, EC 5.5.1.2). Catalysed by 3-carboxy-cis,cis-muconate cycloisomerase: WS86_30680.
* 2-Carboxy-2,5-dihydro-5-oxofuran-2-acetate <=> 2-Oxo-2,3-dihydrofuran-5-acetate. 2-Carboxy-2,5-dihydro-5-oxofuran-2-acetate <=> 2-Oxo-2,3-dihydrofuran-5-acetate + CO2 (R03470, EC 4.1.1.44). Catalysed by 4-carboxymuconolactone decarboxylase: WS86_08620, WS86_18685, WS86_23430, WS86_30670.
* D-Allose 6-phosphate <=> D-Allulose 6-phosphate (R09030, EC 5.3.1.6). Catalysed by ribose 5-phosphate isomerase B: WS86_20070.
* Geranoyl-CoA <=> 3-(4-Methylpent-3-en-1-yl)pent-2-enedioyl-CoA. ATP + Geranoyl-CoA + HCO3- <=> ADP + Orthophosphate + 3-(4-Methylpent-3-en-1-yl)pent-2-enedioyl-CoA (R03494, EC 6.4.1.5). Catalysed by geranyl-CoA carboxylase alpha subunit: WS86_29385; geranyl-CoA carboxylase beta subunit: WS86_29370.
* 3-(4-Methylpent-3-en-1-yl)pent-2-enedioyl-CoA <=> 3-Hydroxy-3-(4-methylpent-3-en-1-yl)glutaryl-CoA. 3-Hydroxy-3-(4-methylpent-3-en-1-yl)glutaryl-CoA <=> 3-(4-Methylpent-3-en-1-yl)pent-2-enedioyl-CoA + H2O (R03493, EC 4.2.1.57). Catalysed by isohexenylglutaconyl-CoA hydratase: WS86_29380.
* 3-Hydroxy-3-(4-methylpent-3-en-1-yl)glutaryl-CoA <=> 7-Methyl-3-oxo-6-octenoyl-CoA. 3-Hydroxy-3-(4-methylpent-3-en-1-yl)glutaryl-CoA <=> 7-Methyl-3-oxo-6-octenoyl-CoA + Acetate (R08090, EC 4.1.3.4). Catalysed by hydroxymethylglutaryl-CoA lyase: WS86_17400.
* 7-Methyl-3-oxo-6-octenoyl-CoA <=> 5-Methylhex-4-enoyl-CoA + Acetyl-CoA. 7-Methyl-3-oxo-6-octenoyl-CoA + CoA <=> 5-Methylhex-4-enoyl-CoA + Acetyl-CoA (R08091, EC 2.3.1.16). Catalysed by acetyl-CoA acyltransferase: WS86_15745.
* (2E)-5-Methylhexa-2,4-dienoyl-CoA <=> 3-Hydroxy-5-methylhex-4-enoyl-CoA. (2E)-5-Methylhexa-2,4-dienoyl-CoA + H2O <=> 3-Hydroxy-5-methylhex-4-enoyl-CoA (R08093, EC 4.2.1.17). Catalysed by enoyl-CoA hydratase: WS86_03000; 3-hydroxyacyl-CoA dehydrogenase / enoyl-CoA hydratase / 3-hydroxybutyryl-CoA epimerase: WS86_00470.
* 3-Hydroxy-5-methylhex-4-enoyl-CoA <=> 5-Methyl-3-oxo-4-hexenoyl-CoA. 3-Hydroxy-5-methylhex-4-enoyl-CoA + NAD+ <=> 5-Methyl-3-oxo-4-hexenoyl-CoA + NADH + H+ (R08094, EC 1.1.1.35). Catalysed by 3-hydroxyacyl-CoA dehydrogenase / enoyl-CoA hydratase / 3-hydroxybutyryl-CoA epimerase: WS86_00470.
* 5-Methyl-3-oxo-4-hexenoyl-CoA <=> 3-Methylcrotonyl-CoA. 5-Methyl-3-oxo-4-hexenoyl-CoA + CoA <=> 3-Methylcrotonyl-CoA + Acetyl-CoA (R08095, EC 2.3.1.16). Catalysed by acetyl-CoA acyltransferase: WS86_15745.
* 4-Hydroxyphenylglyoxylate <=> 4-Hydroxybenzaldehyde. 4-Hydroxyphenylglyoxylate <=> 4-Hydroxybenzaldehyde + CO2 (R02672, EC 4.1.1.7). Catalysed by benzoylformate decarboxylase: WS86_14760.
* 2-Aminoethylphosphonate <=> Phosphonoacetaldehyde. 2-Aminoethylphosphonate + Pyruvate <=> Phosphonoacetaldehyde + L-Alanine (R04152, EC 2.6.1.37). Catalysed by 2-aminoethylphosphonate-pyruvate transaminase: WS86_03970, WS86_20555, WS86_21230.
* O-Phospho-L-serine <=> 3-Phosphonooxypyruvate. O-Phospho-L-serine + 2-Oxoglutarate <=> 3-Phosphonooxypyruvate + L-Glutamate (R04173, EC 2.6.1.52). Catalysed by phosphoserine aminotransferase: WS86_05750.
* 2,3,4,5-Tetrahydrodipicolinate <=> (2S,4S)-4-Hydroxy-2,3,4,5-tetrahydrodipicolinate. 2,3,4,5-Tetrahydrodipicolinate + NAD+ + H2O <=> (2S,4S)-4-Hydroxy-2,3,4,5-tetrahydrodipicolinate + NADH + H+ (R04198, EC 1.17.1.8). Catalysed by 4-hydroxy-tetrahydrodipicolinate reductase: WS86_03535.
* 2,3,4,5-Tetrahydrodipicolinate <=> (2S,4S)-4-Hydroxy-2,3,4,5-tetrahydrodipicolinate. 2,3,4,5-Tetrahydrodipicolinate + NADP+ + H2O <=> (2S,4S)-4-Hydroxy-2,3,4,5-tetrahydrodipicolinate + NADPH + H+ (R04199, EC 1.17.1.8). Catalysed by 4-hydroxy-tetrahydrodipicolinate reductase: WS86_03535.
* 3-Chloro-cis,cis-muconate <=> Protoanemonin. 3-Chloro-cis,cis-muconate <=> Protoanemonin + Hydrochloric acid + CO2 (R05390, EC 5.5.1.1). Catalysed by muconate cycloisomerase: WS86_28605.
* Protoanemonin <=> cis-Acetylacrylate. Protoanemonin + H2O <=> cis-Acetylacrylate (R05510, EC 3.1.1.45). Catalysed by carboxymethylenebutenolidase: WS86_01560, WS86_27945.
* 2,3,4,5-Tetrahydrodipicolinate <=> N-Succinyl-2-L-amino-6-oxoheptanedioate. Succinyl-CoA + 2,3,4,5-Tetrahydrodipicolinate + H2O <=> CoA + N-Succinyl-2-L-amino-6-oxoheptanedioate (R04365, EC 2.3.1.117). Catalysed by 2,3,4,5-tetrahydropyridine-2,6-dicarboxylate N-succinyltransferase: WS86_07650.
* N-Succinyl-LL-2,6-diaminoheptanedioate <=> N-Succinyl-2-L-amino-6-oxoheptanedioate. N-Succinyl-LL-2,6-diaminoheptanedioate + 2-Oxoglutarate <=> N-Succinyl-2-L-amino-6-oxoheptanedioate + L-Glutamate (R04475, EC 2.6.1.17). Catalysed by acetylornithine/N-succinyldiaminopimelate aminotransferase: argD (WS86_14305); N-succinyldiaminopimelate aminotransferase: WS86_07655.
* cis-4-Carboxymethylenebut-2-en-4-olide <=> 2-Maleylacetate. cis-4-Carboxymethylenebut-2-en-4-olide + H2O <=> 2-Maleylacetate (R03893, EC 3.1.1.45). Catalysed by carboxymethylenebutenolidase: WS86_01560, WS86_27945.
* Chloroacetaldehyde <=> Chloroacetic acid. Chloroacetaldehyde + NAD+ + H2O <=> Chloroacetic acid + NADH + H+ (R05286, EC 1.2.1.3). Catalysed by aldehyde dehydrogenase (NAD+): WS86_09030, WS86_13915, WS86_19365.
* Chloroacetic acid <=> Glycolate. Chloroacetic acid + H2O <=> Glycolate + Hydrochloric acid (R05287, EC 3.8.1.2, 3.8.1.3). Catalysed by 2-haloacid dehalogenase: WS86_02855, WS86_07540, WS86_19370, WS86_28490; haloacetate dehalogenase: WS86_17425.
* 4-Methylmuconolactone <=> 3-Methyl-cis,cis-hexadienedioate (R05300, EC 5.5.1.1). Catalysed by muconate cycloisomerase: WS86_28605.
* trans-3-Chloro-2-propene-1-ol <=> trans-3-Chloroallyl aldehyde. trans-3-Chloro-2-propene-1-ol + NAD+ <=> trans-3-Chloroallyl aldehyde + NADH + H+ (R05233, EC 1.1.1.1). Catalysed by S-(hydroxymethyl)glutathione dehydrogenase / alcohol dehydrogenase: WS86_14875; alcohol dehydrogenase, propanol-preferring: WS86_28770, WS86_28910.
* trans-3-Chloroallyl aldehyde <=> trans-3-Chloroacrylic acid. trans-3-Chloroallyl aldehyde + H2O <=> trans-3-Chloroacrylic acid + 2 H+ (R05237, EC 1.2.1.3). Catalysed by aldehyde dehydrogenase (NAD+): WS86_09030, WS86_13915, WS86_19365.
* cis-3-Chloro-2-propene-1-ol <=> cis-3-Chloroallyl aldehyde. cis-3-Chloro-2-propene-1-ol + NAD+ <=> cis-3-Chloroallyl aldehyde + NADH + H+ (R05234, EC 1.1.1.1). Catalysed by S-(hydroxymethyl)glutathione dehydrogenase / alcohol dehydrogenase: WS86_14875; alcohol dehydrogenase, propanol-preferring: WS86_28770, WS86_28910.
* cis-3-Chloroallyl aldehyde <=> cis-3-Chloroacrylic acid. cis-3-Chloroallyl aldehyde + H2O <=> cis-3-Chloroacrylic acid + 2 H+ (R05238, EC 1.2.1.3). Catalysed by aldehyde dehydrogenase (NAD+): WS86_09030, WS86_13915, WS86_19365.
* Phenylacetaldehyde <=> Phenylacetic acid. Phenylacetaldehyde + NAD+ + H2O <=> Phenylacetic acid + NADH + H+ (R02536, EC 1.2.1.39). Catalysed by phenylacetaldehyde dehydrogenase: WS86_00560, WS86_23085.
* Benzoylacetyl-CoA <=> Benzoyl-CoA. Benzoylacetyl-CoA + CoA <=> Benzoyl-CoA + Acetyl-CoA (R05506, EC 2.3.1.16). Catalysed by acetyl-CoA acyltransferase: WS86_15745.
* 3-(3-Hydroxyphenyl)propanoic acid <=> 3-(2,3-Dihydroxyphenyl)propanoate. 3-(3-Hydroxyphenyl)propanoic acid + Oxygen + NADH + H+ <=> 3-(2,3-Dihydroxyphenyl)propanoate + H2O + NAD+ (R06786, EC 1.14.13.127). Catalysed by 3-(3-hydroxy-phenyl)propionate hydroxylase: WS86_04545, WS86_15345.
* Phenylpropanoate <=> cis-3-(Carboxy-ethyl)-3,5-cyclo-hexadiene-1,2-diol. Phenylpropanoate + Oxygen + NADH + H+ <=> cis-3-(Carboxy-ethyl)-3,5-cyclo-hexadiene-1,2-diol + NAD+ (R06782, EC 1.14.12.19). Catalysed by 3-phenylpropionate/trans-cinnamate dioxygenase ferredoxin reductase component: WS86_23285; 3-phenylpropionate/trans-cinnamate dioxygenase ferredoxin component: WS86_23225.
* 4-Chlorocatechol <=> 3-Chloro-cis,cis-muconate. 4-Chlorocatechol + Oxygen <=> 3-Chloro-cis,cis-muconate (R04258, EC 1.13.11.1). Catalysed by catechol 1,2-dioxygenase: WS86_28610.
* cis-2-Chloro-4-carboxymethylenebut-2-en-1,4-olide <=> 2-Chloromaleylacetate. cis-2-Chloro-4-carboxymethylenebut-2-en-1,4-olide + H2O <=> 2-Chloromaleylacetate (R05511, EC 3.1.1.45). Catalysed by carboxymethylenebutenolidase: WS86_01560, WS86_27945.
* trans-4-Carboxymethylenebut-2-en-4-olide <=> 2-Maleylacetate. trans-4-Carboxymethylenebut-2-en-4-olide + H2O <=> 2-Maleylacetate (R06838, EC 3.1.1.45). Catalysed by carboxymethylenebutenolidase: WS86_01560, WS86_27945.
* D-Mannonate <=> 2-Dehydro-3-deoxy-D-gluconate. D-Mannonate <=> 2-Dehydro-3-deoxy-D-gluconate + H2O (R05606, EC 4.2.1.8). Catalysed by mannonate dehydratase: WS86_26530.
* Ferulate <=> Feruloyl-CoA. Ferulate + CoA + ATP <=> Feruloyl-CoA + Products of ATP breakdown (R05744, EC 6.2.1.34). Catalysed by trans-feruloyl-CoA synthase: WS86_01045, WS86_22705.
* N-Cyclohexylformamide <=> Cyclohexyl isocyanide. N-Cyclohexylformamide <=> Cyclohexyl isocyanide + H2O (R05771, EC 4.2.1.103). Catalysed by cyclohexyl-isocyanide hydratase: WS86_28455.
* (4S,7R)-4-Isopropenyl-7-methyl-2-oxo-oxepanone <=> (3S)-6-Hydroxy-3-isopropenyl-heptanoate. (4S,7R)-4-Isopropenyl-7-methyl-2-oxo-oxepanone + H2O <=> (3S)-6-Hydroxy-3-isopropenyl-heptanoate (R06392, EC 3.1.1.83). Catalysed by epsilon-lactone hydrolase: WS86_15880, WS86_24625.
* 2,5-Dichloro-carboxymethylenebut-2-en-4-olide <=> 2,5-Dichloro-4-oxohex-2-enedioate. 2,5-Dichloro-carboxymethylenebut-2-en-4-olide + H2O <=> 2,5-Dichloro-4-oxohex-2-enedioate (R06835, EC 3.1.1.45). Catalysed by carboxymethylenebutenolidase: WS86_01560, WS86_27945.
* 4-Hydroxyphenacyl alcohol <=> 4-Hydroxybenzoate. 4-Hydroxyphenacyl alcohol + Oxygen <=> 4-Hydroxybenzoate + Formate (R01305, EC 1.13.11.41). Catalysed by 2,4'-dihydroxyacetophenone dioxygenase: WS86_22420.
* 1-Hydroxymethylnaphthalene <=> 1-Naphthaldehyde. 1-Hydroxymethylnaphthalene + NAD+ <=> 1-Naphthaldehyde + NADH + H+ (R06917, EC 1.1.1.1). Catalysed by S-(hydroxymethyl)glutathione dehydrogenase / alcohol dehydrogenase: WS86_14875; alcohol dehydrogenase, propanol-preferring: WS86_28770, WS86_28910.
* (2-Naphthyl)methanol <=> 2-Naphthaldehyde. (2-Naphthyl)methanol + NAD+ <=> 2-Naphthaldehyde + NADH + H+ (R06927, EC 1.1.1.1). Catalysed by S-(hydroxymethyl)glutathione dehydrogenase / alcohol dehydrogenase: WS86_14875; alcohol dehydrogenase, propanol-preferring: WS86_28770, WS86_28910.
* 2-Phenylacetamide <=> Phenylacetic acid. 2-Phenylacetamide + H2O <=> Phenylacetic acid + Ammonia (R02540, EC 3.5.1.4). Catalysed by amidase: WS86_01555, WS86_12910, WS86_18870, WS86_23310, WS86_23975.
* alpha-Oxo-benzeneacetic acid <=> Benzaldehyde. alpha-Oxo-benzeneacetic acid <=> Benzaldehyde + CO2 (R01764, EC 4.1.1.7). Catalysed by benzoylformate decarboxylase: WS86_14760.
* Thiobenzamide <=> Thiobenzamide S-oxide. Thiobenzamide + Oxygen + NADPH + H+ <=> Thiobenzamide S-oxide + NADP+ + H2O (R07836, EC 1.14.13.-). Catalysed by monooxygenase: WS86_29045.
* Thiobenzamide S-oxide <=> Thiobenzamide S,S-dioxide. Thiobenzamide S-oxide + NADPH + H+ + Oxygen <=> Thiobenzamide S,S-dioxide + NADP+ + H2O (R07837, EC 1.14.13.-). Catalysed by monooxygenase: WS86_29045.
* Benzamide <=> Benzoate. Benzamide + H2O <=> Benzoate + Ammonia (R05590, EC 3.5.1.4). Catalysed by amidase: WS86_01555, WS86_12910, WS86_18870, WS86_23310, WS86_23975.
* Trinitrotoluene <=> 4-Hydroxylamino-2,6-dinitrotoluene. Trinitrotoluene + 2 NADPH + 2 H+ <=> 4-Hydroxylamino-2,6-dinitrotoluene + 2 NADP+ + H2O (R08014, EC 1.-.-.-). Catalysed by N-ethylmaleimide reductase: WS86_25005.
* Trinitrotoluene <=> 4-Hydroxylamino-2,6-dinitrotoluene. Trinitrotoluene + 2 NADH + 2 H+ <=> 4-Hydroxylamino-2,6-dinitrotoluene + 2 NAD+ + H2O (R08017, EC 1.-.-.-). Catalysed by N-ethylmaleimide reductase: WS86_25005.
* Trinitrotoluene <=> 2-Hydroxylamino-4,6-dinitrotoluene. Trinitrotoluene + 2 NADH + 2 H+ <=> 2-Hydroxylamino-4,6-dinitrotoluene + 2 NAD+ + H2O (R08042, EC 1.-.-.-). Catalysed by N-ethylmaleimide reductase: WS86_25005.
* Links (R)-(+)-Citronellal and Citronellate. (R)-(+)-Citronellal + NAD+ + H2O <=> Citronellate + NADH + H+ (R08087, EC 1.2.1.-). Catalysed by citronellol/citronellal dehydrogenase: WS86_29365; citronellol/citronellal dehydrogenase: WS86_29360.
* Citronellyl-CoA <=> Geranoyl-CoA. Citronellyl-CoA + Acceptor <=> Geranoyl-CoA + Reduced acceptor (R08089, EC 1.3.99.-). Catalysed by citronellyl-CoA dehydrogenase: WS86_29375.
* Links (S)-(-)-Citronellal and Citronellate. (S)-(-)-Citronellal + NAD+ + H2O <=> Citronellate + NADH + H+ (R08096, EC 1.2.1.-). Catalysed by citronellol/citronellal dehydrogenase: WS86_29365; citronellol/citronellal dehydrogenase: WS86_29360.
* 2-Fluorobenzoate <=> 2-Fluorocyclohexadiene-cis,cis-1,2-diol-1-carboxylate. 2-Fluorobenzoate + NADH + H+ + Oxygen <=> 2-Fluorocyclohexadiene-cis,cis-1,2-diol-1-carboxylate + NAD+ (R08100, EC 1.14.12.10). Catalysed by benzoate/toluate 1,2-dioxygenase subunit alpha: WS86_28710; benzoate/toluate 1,2-dioxygenase subunit beta: WS86_28715; benzoate/toluate 1,2-dioxygenase reductase component: WS86_28720.
* 2-Fluorobenzoate <=> 6-Fluorocyclohexadiene-cis,cis-1,2-diol-1-carboxylate. 2-Fluorobenzoate + NADH + H+ + Oxygen <=> 6-Fluorocyclohexadiene-cis,cis-1,2-diol-1-carboxylate + NAD+ (R08101, EC 1.14.12.10). Catalysed by benzoate/toluate 1,2-dioxygenase subunit alpha: WS86_28710; benzoate/toluate 1,2-dioxygenase subunit beta: WS86_28715; benzoate/toluate 1,2-dioxygenase reductase component: WS86_28720.
* 3-Fluorocatechol <=> 2-Fluoro-cis,cis-muconate. 3-Fluorocatechol + Oxygen <=> 2-Fluoro-cis,cis-muconate (R08114, EC 1.13.11.1). Catalysed by catechol 1,2-dioxygenase: WS86_28610.
* 5-Fluoromuconolactone <=> 2-Maleylacetate. 5-Fluoromuconolactone + H2O <=> 2-Maleylacetate + Hydrofluoric acid (R08120, EC 3.1.1.45). Catalysed by carboxymethylenebutenolidase: WS86_01560, WS86_27945.
* 4-Fluorocatechol <=> 3-Fluoro-cis,cis-muconate. 4-Fluorocatechol + Oxygen <=> 3-Fluoro-cis,cis-muconate (R08115, EC 1.13.11.1). Catalysed by catechol 1,2-dioxygenase: WS86_28610.
* 3-Fluoro-cis,cis-muconate <=> 4-Fluoromuconolactone (R08116, EC 5.5.1.1). Catalysed by muconate cycloisomerase: WS86_28605.
* 4-Fluoromuconolactone <=> 2-Maleylacetate. 4-Fluoromuconolactone + H2O <=> 2-Maleylacetate + Hydrofluoric acid (R08121, EC 3.1.1.45). Catalysed by carboxymethylenebutenolidase: WS86_01560, WS86_27945.
* 3-Fluorobenzoate <=> 3-Fluorocyclohexadiene-cis,cis-1,2-diol-1-carboxylate. 3-Fluorobenzoate + NADH + Oxygen + H+ <=> 3-Fluorocyclohexadiene-cis,cis-1,2-diol-1-carboxylate + NAD+ (R08108, EC 1.14.12.10). Catalysed by benzoate/toluate 1,2-dioxygenase subunit alpha: WS86_28710; benzoate/toluate 1,2-dioxygenase subunit beta: WS86_28715; benzoate/toluate 1,2-dioxygenase reductase component: WS86_28720.
* 3-Fluorocyclohexadiene-cis,cis-1,2-diol-1-carboxylate <=> 3-Fluorocatechol. 3-Fluorocyclohexadiene-cis,cis-1,2-diol-1-carboxylate + NAD+ <=> 3-Fluorocatechol + NADH + CO2 + H+ (R08111, EC 1.3.1.25). Catalysed by dihydroxycyclohexadiene carboxylate dehydrogenase: benD.
* 3-Fluorobenzoate <=> 5-Fluorocyclohexadiene-cis,cis-1,2-diol-1-carboxylate. 3-Fluorobenzoate + NADH + H+ + Oxygen <=> 5-Fluorocyclohexadiene-cis,cis-1,2-diol-1-carboxylate + NAD+ (R08109, EC 1.14.12.10). Catalysed by benzoate/toluate 1,2-dioxygenase subunit alpha: WS86_28710; benzoate/toluate 1,2-dioxygenase subunit beta: WS86_28715; benzoate/toluate 1,2-dioxygenase reductase component: WS86_28720.
* 5-Fluorocyclohexadiene-cis,cis-1,2-diol-1-carboxylate <=> 4-Fluorocatechol. 5-Fluorocyclohexadiene-cis,cis-1,2-diol-1-carboxylate + NAD+ <=> 4-Fluorocatechol + NADH + CO2 + H+ (R08112, EC 1.3.1.25). Catalysed by dihydroxycyclohexadiene carboxylate dehydrogenase: benD.
* 4-Fluorobenzoate <=> 4-Fluorocyclohexadiene-cis,cis-1,2-diol-1-carboxylate. 4-Fluorobenzoate + NADH + H+ + Oxygen <=> 4-Fluorocyclohexadiene-cis,cis-1,2-diol-1-carboxylate + NAD+ (R08110, EC 1.14.12.10). Catalysed by benzoate/toluate 1,2-dioxygenase subunit alpha: WS86_28710; benzoate/toluate 1,2-dioxygenase subunit beta: WS86_28715; benzoate/toluate 1,2-dioxygenase reductase component: WS86_28720.
* 4-Fluorocyclohexadiene-cis,cis-1,2-diol-1-carboxylate <=> 4-Fluorocatechol. 4-Fluorocyclohexadiene-cis,cis-1,2-diol-1-carboxylate + NAD+ <=> 4-Fluorocatechol + NADH + CO2 + H+ (R08113, EC 1.3.1.25). Catalysed by dihydroxycyclohexadiene carboxylate dehydrogenase: benD.
* Tetrachlorocatechol <=> Tetrachloro-cis,cis-muconate. Tetrachlorocatechol + Oxygen <=> Tetrachloro-cis,cis-muconate (R09134, EC 1.13.11.1). Catalysed by catechol 1,2-dioxygenase: WS86_28610.
* 2,3,5-Trichlorodienelactone <=> 2,3,5-Trichloromaleylacetate. 2,3,5-Trichlorodienelactone + H2O <=> 2,3,5-Trichloromaleylacetate (R09136, EC 3.1.1.45). Catalysed by carboxymethylenebutenolidase: WS86_01560, WS86_27945.
* 3-Chloro-2-methyldienelactone <=> 3-Chloro-2-methylmaleylacetate. 3-Chloro-2-methyldienelactone + H2O <=> 3-Chloro-2-methylmaleylacetate (R09220, EC 3.1.1.45). Catalysed by carboxymethylenebutenolidase: WS86_01560, WS86_27945.
* 2-Chloro-5-methyl-cis-dienelactone <=> 2-Chloro-5-methylmaleylacetate. 2-Chloro-5-methyl-cis-dienelactone + H2O <=> 2-Chloro-5-methylmaleylacetate (R09222, EC 3.1.1.45). Catalysed by carboxymethylenebutenolidase: WS86_01560, WS86_27945.
* Ethanol <=> Acetaldehyde. Ethanol + Ubiquinone <=> Acetaldehyde + Ubiquinol (R09479, EC 1.1.5.5). Catalysed by alcohol dehydrogenase (quinone), cytochrome c subunit: WS86_25425.
* 1D-chiro-Inositol <=> 1-Keto-D-chiro-inositol. 1D-chiro-Inositol + NAD+ <=> 1-Keto-D-chiro-inositol + NADH + H+ (R09951, EC 1.1.1.369). Catalysed by myo-inositol 2-dehydrogenase / D-chiro-inositol 1-dehydrogenase: WS86_10910, WS86_10915.
* Links beta-Citronellol and (R)-(+)-Citronellal. beta-Citronellol + NAD+ <=> (R)-(+)-Citronellal + NADH + H+ (R10125, EC 1.1.1.-). Catalysed by citronellol/citronellal dehydrogenase: WS86_29365; citronellol/citronellal dehydrogenase: WS86_29360.
* Links (-)-Citronellol and (S)-(-)-Citronellal. (-)-Citronellol + NAD+ <=> (S)-(-)-Citronellal + NADH + H+ (R10126, EC 1.1.1.-). Catalysed by citronellol/citronellal dehydrogenase: WS86_29365; citronellol/citronellal dehydrogenase: WS86_29360.
* Methanesulfonic acid <=> Sulfite. Methanesulfonic acid + Reduced FMN + Oxygen <=> FMN + Sulfite + H2O + Formaldehyde (R10206, EC 1.14.14.34, 1.14.14.5). Catalysed by FMN reductase: WS86_26275; alkanesulfonate monooxygenase: WS86_10280, WS86_22190.
* 3,24-Dioxocholest-4-en-26-oyl-CoA <=> 3-Oxochol-4-en-24-oyl-CoA. 3,24-Dioxocholest-4-en-26-oyl-CoA + CoA <=> 3-Oxochol-4-en-24-oyl-CoA + Propanoyl-CoA (R13467, EC 2.3.1.16). Catalysed by acetyl-CoA acyltransferase: WS86_15745.
* 3,22-Dioxochol-4-en-24-oyl-CoA <=> 3-Oxopregnene-20-carboxyl-CoA. 3,22-Dioxochol-4-en-24-oyl-CoA + CoA <=> 3-Oxopregnene-20-carboxyl-CoA + Acetyl-CoA (R13471, EC 2.3.1.16). Catalysed by acetyl-CoA acyltransferase: WS86_15745.
* 3-[(3aS,4S,5R,7aS)-5-Hydroxy-7a-methyl-1-oxooctahydro-1H-inden-4-yl]-3-oxopropanoyl-CoA <=> (3aS,4S,5R,7aS)-5-Hydroxy-7a-methyl-1-oxooctahydro-1H-indene-4-carboxyl-CoA + Acetyl-CoA. 3-[(3aS,4S,5R,7aS)-5-Hydroxy-7a-methyl-1-oxooctahydro-1H-inden-4-yl]-3-oxopropanoyl-CoA + CoA <=> (3aS,4S,5R,7aS)-5-Hydroxy-7a-methyl-1-oxooctahydro-1H-indene-4-carboxyl-CoA + Acetyl-CoA (R13479, EC 2.3.1.16). Catalysed by acetyl-CoA acyltransferase: WS86_15745.
* 9-Carboxy-6-methyl-3,7-dioxononanoyl-CoA <=> 7-Carboxy-4-methyl-5-oxoheptanoyl-CoA. 9-Carboxy-6-methyl-3,7-dioxononanoyl-CoA + CoA <=> 7-Carboxy-4-methyl-5-oxoheptanoyl-CoA + Acetyl-CoA (R13483, EC 2.3.1.16). Catalysed by acetyl-CoA acyltransferase: WS86_15745.

[Other genes on the map]
* WS86_00465: alpha-methylacyl-CoA racemase [K01796; EC 5.1.99.4]
* WS86_07145: 2Fe-2S ferredoxin [K04755]
* WS86_21750: dimethyl sulfone monooxygenase SfnG [K17228; EC 1.14.14.35]
* WS86_22695: p-hydroxycinnamoyl CoA hydratase/lyase [K18383; EC 4.1.2.61]
* WS86_28130: cupin [K26933; EC 4.2.99.25]

This pathway is Microbial metabolism in diverse environments - Burkholderia savannae.
KEGG pathway bsav01120

[Modules complete in this genome]
* Pentose phosphate pathway (Pentose phosphate cycle) (M00004)
* Pentose phosphate pathway, oxidative phase, glucose-6P => ribulose-5P (M00006)
* Pentose phosphate pathway, non-oxidative phase, fructose-6P => ribose-5P (M00007)
* Entner-Doudoroff pathway, glucose-6P => glyceraldehyde-3P + pyruvate (M00008)
* Assimilatory sulfate reduction, sulfate => H2S (M00176)
* Homoprotocatechuate degradation, homoprotocatechuate => 2-oxohept-3-enedioate (M00533)
* Assimilatory nitrate reduction, nitrate => ammonia (M00531)
* Dissimilatory nitrate reduction, nitrate => ammonia (M00530)
* Benzoate degradation, benzoate => catechol / methylbenzoate => methylcatechol (M00551)
* Nicotinate degradation, nicotinate => fumarate (M00622)
* Anthranilate degradation, anthranilate => catechol (M00637)
* Catechol ortho-cleavage, catechol => 3-oxoadipate (M00568)
* Phosphate acetyltransferase-acetate kinase pathway, acetyl-CoA => acetate (M00579)
* CAM (Crassulacean acid metabolism), dark (M00168)
* Methylcitrate cycle (M00982)

[Related pathways]
* Glycolysis / Gluconeogenesis; Citrate cycle (TCA cycle); Pentose phosphate pathway; Fructose and mannose metabolism; Ascorbate and aldarate metabolism; Purine metabolism; Glycine, serine and threonine metabolism; Lysine biosynthesis; Lysine degradation; Tyrosine metabolism; Phenylalanine metabolism; Chlorocyclohexane and chlorobenzene degradation; Benzoate degradation; Fluorobenzoate degradation; Phosphonate and phosphinate metabolism; Inositol phosphate metabolism; Pyruvate metabolism; Dioxin degradation; Xylene degradation; Toluene degradation; Chloroalkane and chloroalkene degradation; Naphthalene degradation; Aminobenzoate degradation; Glyoxylate and dicarboxylate metabolism; Nitrotoluene degradation; Styrene degradation; Methane metabolism; Carbon fixation in photosynthetic organisms; Vitamin B6 metabolism; Nicotinate and nicotinamide metabolism; Limonene degradation; Pinene, camphor and geraniol degradation; Nitrogen metabolism; Sulfur metabolism; Caprolactam degradation
